A KEGG organism pathway
Organism: Rhodococcus sp. P1Y (Prokaryotes > Bacteria > Actinomycetota > Rhodococcus)
Derived from the reference map by orthology, which does not show that the pathway is active here.

## Reactions
  L-Tyrosine <=> 3-(4-Hydroxyphenyl)pyruvate. L-Tyrosine + 2-Oxoglutarate <=> 3-(4-Hydroxyphenyl)pyruvate + L-Glutamate (R00734, EC 2.6.1.9). Catalysed by histidinol-phosphate aminotransferase: hisC (D8W71_02315), D8W71_18470, D8W71_19170.
  3,4-Dihydroxyphenylacetaldehyde => 3,4-Dihydroxyphenylacetate. 3,4-Dihydroxyphenylacetaldehyde + NAD+ + H2O <=> 3,4-Dihydroxyphenylacetate + NADH + H+ (R03300, EC 1.2.1.39, 1.2.1.5). Catalysed by aldehyde dehydrogenase (NAD(P)+): D8W71_06090; phenylacetaldehyde dehydrogenase: D8W71_11885.
  3,4-Dihydroxyphenylacetaldehyde => 3,4-Dihydroxyphenylacetate. 3,4-Dihydroxyphenylacetaldehyde + NADP+ + H2O <=> 3,4-Dihydroxyphenylacetate + NADPH + H+ (R03302, EC 1.2.1.5). Catalysed by aldehyde dehydrogenase (NAD(P)+): D8W71_06090.
  Tyramine => 4-Hydroxyphenylacetaldehyde. Tyramine + H2O + Oxygen <=> 4-Hydroxyphenylacetaldehyde + Ammonia + Hydrogen peroxide (R02382, EC 1.4.3.21). Catalysed by primary-amine oxidase: D8W71_11795, D8W71_22105, D8W71_25535.
  4-Hydroxyphenylacetaldehyde <=> 4-Hydroxyphenylacetate. 4-Hydroxyphenylacetaldehyde + NAD+ + H2O <=> 4-Hydroxyphenylacetate + NADH + H+ (R02695, EC 1.2.1.39, 1.2.1.5). Catalysed by aldehyde dehydrogenase (NAD(P)+): D8W71_06090; phenylacetaldehyde dehydrogenase: D8W71_11885.
  3-Fumarylpyruvate => Pyruvate + Fumarate. 3-Fumarylpyruvate + H2O <=> Fumarate + Pyruvate (R01085, EC 3.7.1.5). Catalysed by acylpyruvate hydrolase: D8W71_20595.
  4-Hydroxyphenylacetaldehyde <=> 4-Hydroxyphenylacetate. 4-Hydroxyphenylacetaldehyde + NADP+ + H2O <=> 4-Hydroxyphenylacetate + NADPH + H+ (R02697, EC 1.2.1.5). Catalysed by aldehyde dehydrogenase (NAD(P)+): D8W71_06090.
  Succinate semialdehyde => Succinate. Succinate semialdehyde + NAD+ + H2O <=> Succinate + NADH + H+ (R00713, EC 1.2.1.16). Catalysed by succinate-semialdehyde dehydrogenase / glutarate-semialdehyde dehydrogenase: D8W71_02875, D8W71_07870, D8W71_10470, D8W71_19870, D8W71_20750, D8W71_21000, D8W71_22540.
  Succinate semialdehyde => Succinate. Succinate semialdehyde + NADP+ + H2O <=> Succinate + NADPH + H+ (R00714, EC 1.2.1.16, 1.2.1.79). Catalysed by succinate-semialdehyde dehydrogenase / glutarate-semialdehyde dehydrogenase: D8W71_02875, D8W71_07870, D8W71_10470, D8W71_19870, D8W71_20750, D8W71_21000, D8W71_22540.
  Dopamine => 3,4-Dihydroxyphenylacetaldehyde. Dopamine + H2O + Oxygen <=> 3,4-Dihydroxyphenylacetaldehyde + Ammonia + Hydrogen peroxide (R04300, EC 1.4.3.21). Catalysed by primary-amine oxidase: D8W71_11795, D8W71_22105, D8W71_25535.
  3-Methoxy-4-hydroxyphenylacetaldehyde => Homovanillate. 3-Methoxy-4-hydroxyphenylacetaldehyde + NAD+ + H2O <=> Homovanillate + NADH + H+ (R04888, EC 1.2.1.5). Catalysed by aldehyde dehydrogenase (NAD(P)+): D8W71_06090.
  3-Methoxy-4-hydroxyphenylacetaldehyde => Homovanillate. 3-Methoxy-4-hydroxyphenylacetaldehyde + NADP+ + H2O <=> Homovanillate + NADPH + H+ (R04889, EC 1.2.1.5). Catalysed by aldehyde dehydrogenase (NAD(P)+): D8W71_06090.
  3,4-Dihydroxymandelaldehyde <=> 3,4-Dihydroxymandelate. 3,4-Dihydroxymandelaldehyde + NAD+ + H2O <=> 3,4-Dihydroxymandelate + NADH + H+ (R04882, EC 1.2.1.5). Catalysed by aldehyde dehydrogenase (NAD(P)+): D8W71_06090.
  3,4-Dihydroxymandelaldehyde <=> 3,4-Dihydroxymandelate. 3,4-Dihydroxymandelaldehyde + NADP+ + H2O <=> 3,4-Dihydroxymandelate + NADPH + H+ (R04883, EC 1.2.1.5). Catalysed by aldehyde dehydrogenase (NAD(P)+): D8W71_06090.
  3-Methoxy-4-hydroxyphenylglycolaldehyde => 3-Methoxy-4-hydroxymandelate. 3-Methoxy-4-hydroxyphenylglycolaldehyde + NAD+ + H2O <=> 3-Methoxy-4-hydroxymandelate + NADH + H+ (R04891, EC 1.2.1.5). Catalysed by aldehyde dehydrogenase (NAD(P)+): D8W71_06090.
  3-Methoxy-4-hydroxyphenylglycolaldehyde => 3-Methoxy-4-hydroxymandelate. 3-Methoxy-4-hydroxyphenylglycolaldehyde + NADP+ + H2O <=> 3-Methoxy-4-hydroxymandelate + NADPH + H+ (R04892, EC 1.2.1.5). Catalysed by aldehyde dehydrogenase (NAD(P)+): D8W71_06090.
  3,4-Dihydroxyphenylethyleneglycol <=> 3,4-Dihydroxymandelaldehyde. 3,4-Dihydroxyphenylethyleneglycol + NAD+ <=> 3,4-Dihydroxymandelaldehyde + NADH + H+ (R04880, EC 1.1.1.1). Catalysed by S-(hydroxymethyl)glutathione dehydrogenase / alcohol dehydrogenase: D8W71_19355.

## Compounds on the reference map, across all species
Pyruvate; Succinate; L-Tyrosine; Fumarate; Phenol; Acetoacetate; Succinate semialdehyde; 3,4-Dihydroxy-L-phenylalanine; Tyramine; Hydroquinone; Homogentisate; L-Noradrenaline; 2,5-Dihydroxybenzoate; 4-Hydroxyphenylacetate; L-Adrenaline; 4-Coumarate; Dopaquinone; 4-Maleylacetoacetate; 3,5-Diiodo-L-tyrosine; 4-Fumarylacetoacetate; 3,4-Dihydroxyphenylacetate; 3-(4-Hydroxyphenyl)pyruvate; Maleic acid; L-Dopachrome; Thyroxine; Rosmarinate; Maleylpyruvate; N-Methyltyramine; Triiodothyronine; 3-Fumarylpyruvate; 3-Iodo-L-tyrosine; 2-Oxohept-3-enedioate; 4-Chlorophenylacetate; Dopamine; 4-Hydroxyphenylacetaldehyde; (R)-3-(4-Hydroxyphenyl)lactate; 3,4-Dihydroxyphenylacetaldehyde; 3-(3,4-Dihydroxyphenyl)pyruvate; 5-Carboxy-2-oxohept-3-enedioate; 5,6-Dihydroxyindole-2-carboxylate; 5-Carboxymethyl-2-hydroxymuconate; 3-Amino-3-(4-hydroxyphenyl)propanoate; 2-Hydroxy-5-carboxymethylmuconate semialdehyde; 4-(L-Alanin-3-yl)-2-hydroxy-cis,cis-muconate 6-semialdehyde; 5-(L-Alanin-3-yl)-2-hydroxy-cis,cis-muconate 6-semialdehyde; 4-Hydroxyphenylacetyl-CoA; 2-Hydroxy-3-(4-hydroxyphenyl)propenoate; 3,4-Dihydroxyphenylethyleneglycol; 3,4-Dihydroxymandelaldehyde; 5,6-Dihydroxyindole; Indole-5,6-quinone; 3,4-Dihydroxymandelate; 3-Methoxy-4-hydroxyphenylacetaldehyde; Homovanillate; 3-Methoxy-4-hydroxyphenylglycolaldehyde; 3-Methoxy-4-hydroxymandelate; Gentisate aldehyde; 3-Methoxytyramine; L-Metanephrine; L-Normetanephrine; 3-Hydroxyphenylacetate; 3-Methoxy-4-hydroxyphenylethyleneglycol; 4-Hydroxyphenylacetylglutamic acid; p-Hydroxyphenylacetylglycine; 2-Hydroxyhepta-2,4-dienedioate; 2-Carboxy-2,3-dihydro-5,6-dihydroxyindole; 4-Hydroxyphenylethanol; Salidroside; Stizolobate; Stizolobinate; Hordenine; 2,4-Dihydroxyhept-2-enedioate; 3,4-Dihydroxyphenylpropanoate; Cysteinyldopa; Phaeomelanin; Eumelanin; 5,6-Indolequinone-2-carboxylic acid; (R)-3-(3,4-Dihydroxyphenyl)lactate; Atromentin

This pathway is Tyrosine metabolism - Rhodococcus sp. P1Y.
KEGG pathway rhop00350
Class: Metabolism > Amino acid metabolism

## Related pathways
  Citrate cycle (TCA cycle); Phenylalanine metabolism; Phenylalanine, tyrosine and tryptophan biosynthesis; Pyruvate metabolism; Dioxin degradation; Butanoate metabolism
